Organism: Saccharomyces cerevisiae
Category: Metabolite Pathway / Metabolic

Summary
The biosynthesis of cardiolipin (CL) begins in the endoplasmic reticulum. Glycerone phosphate interacts with an NADPH resulting in the release of NADP and glycerol 3-phosphate. Glycerol 3-phosphate reacts with glycerol-3-phosphate O-acyltransferase resulting in the release of 1-acyl-sn-glycerol 3-phosphate (lysophosphatidic acid or LysoPA). The resulting compound reacts with an acyl-CoA via lysophosphatidate acyltransferase, resulting in the release of a phosphatidic acid (PA or 1,2-diacyl-sn-glycerol 3-phosphate). Phosphatidic acid is transported to the mitochondrial outer membrane. Once in, it gets transported into the mitochondrial inner membrane. The phosphatidic acid reacts with cytidine triphosphate through a phosphatidate cytidyltransferase resulting in the release of a CDP-diacylglycerol (CDP-DG). The resulting compound reacts with a glycerol 3-phosphate through a CDP-diacylglycerol-glycerol-3-phosphate 3-phosphatidyltransferase resulting in the release of cytidine monophosphate and phosphatidylglycerophosphate (PGP). PGP reacts with phosphatidylglycerophosphatase GEP4 resulting in the release of phosphatidylglycerol (PG). PG reacts with a CDP-DG through a cardiolipin synthase resulting in the release of CL and cytidine monophosphate. Cardiolipin remodelling begins with the removal of an acyl chain to form 1-monolysocardiolipin (1-MLCL) via the lipase Cld1p. This is followed by the enzyme Taz1p transferring an acyl chain from a phospholipid (e.g. phosphatidylcholine) to reform cardiolipin.

Reactions
1. Hydrogen Ion + Glycerone phosphate + NADPH => NADP + Glycerol 3-phosphate
2. (2E)-Hexadecenoyl-CoA + Glycerol 3-phosphate => Coenzyme A + 1-palmitoylglycerol 3-phosphate; catalyst: Glycerol-3-phosphate O-acyltransferase (GPT2, SCT1)
3. Palmityl-CoA + 1-palmitoylglycerol 3-phosphate => Coenzyme A + PA(14:1(11Z)/15:1(9Z)); catalyst: oleoyl-CoA: lysophosphatidate acyltransferase (LOA1, ALE1, TGL4, SLC1, TGL5)
4. Transport: PA(14:1(11Z)/15:1(9Z)) [Mitochondrial Outer Membrane] => PA(14:1(11Z)/15:1(9Z)) [Inner Membrane]; transporter: Ups1/Mdm35p heterodimer (UPS1, MDM35)
5. Transport: PA(14:1(11Z)/15:1(9Z)) [Endoplasmic Reticulum] => PA(14:1(11Z)/15:1(9Z)) [Mitochondrial Outer Membrane]; transporter: ERMES COMPLEX (MMM1, MDM12, MDM10, MDM34)
6. PA(14:1(11Z)/15:1(9Z)) + Cytidine triphosphate + Hydrogen Ion => CDP-DG(14:1(11Z)/15:1(9Z)) + Pyrophosphate; catalyst: Phosphatidate cytidylyltransferase (CDS1, TAM41); EC 2.7.7.41
7. CDP-DG(14:1(11Z)/15:1(9Z)) + Glycerol 3-phosphate => Cytidine monophosphate + PGP(16:0/16:0) + Hydrogen Ion; catalyst: CDP-diacylglycerol--glycerol-3-phosphate 3-phosphatidyltransferase (PGS1); EC 2.7.8.5
8. Water + PGP(16:0/16:0) => PG(16:0/16:0) + Phosphate; catalyst: Phosphatidylglycerophosphatase GEP4, mitochondrial (GEP4); EC 3.1.3.27
9. PG(16:0/16:0) + CDP-DG(18:1(9Z)/25:0) => Cytidine monophosphate + Hydrogen Ion + CL(14:1(11Z)/15:1(9Z)/18:1(9Z)/25:0); catalyst: Cardiolipin synthase (CMP-forming) (CRD1); EC 2.7.8.41
10. CL(14:1(11Z)/15:1(9Z)/18:1(9Z)/25:0) => CL(14:1(11Z)/15:1(9Z)/18:1(9Z)/25:0) (the change is not specified)
11. CL(14:1(11Z)/15:1(9Z)/18:1(9Z)/25:0) => 1-MLCL(0:0/16:0/16:0/16:0); catalyst: lipase Cldp1 (CENPK1137D_3078)
12. 1-MLCL(0:0/16:0/16:0/16:0) => 2-MLCL(16:0/16:0/16:0/0:0)
13. 2-MLCL(16:0/16:0/16:0/0:0) => 2-MLCL(16:0/16:0/16:0/0:0) (the change is not specified)
14. 2-MLCL(16:0/16:0/16:0/0:0) => CL(14:1(11Z)/15:1(9Z)/18:1(9Z)/25:0); catalyst: transacylase Taz1p (CENPK1137D_1833)

Proteins
Glycerol-3-phosphate O-acyltransferase 2 (GPT2, P36148); Glycerol-3-phosphate O-acyltransferase 1 (SCT1, P32784); acyl-CoA:lyso-phospholipid acyltransferase (ALE1, Q08548); Probable 1-acyl-sn-glycerol-3-phosphate acyltransferase (SLC1, P33333); Lipase 4 (TGL4, P36165); Lysophosphatidic acid:oleoyl-CoA acyltransferase 1 (LOA1, Q06508); Lipase 5 (TGL5, Q12043); CDP-diacylglycerol--glycerol-3-phosphate 3-phosphatidyltransferase (PGS1, P25578); Phosphatidate cytidylyltransferase, mitochondrial (TAM41, P53230); Phosphatidylglycerophosphatase GEP4, mitochondrial (GEP4, P38812); Protein UPS1, mitochondrial (UPS1, Q05776); Mitochondrial distribution and morphology protein 34 (MDM34, P53083); Phosphatidate cytidylyltransferase (CDS1, P38221); Mitochondrial distribution and morphology protein 35 (MDM35, O60200); Maintenance of mitochondrial morphology protein 1 (MMM1, P41800); Mitochondrial distribution and morphology protein 10 (MDM10, P18409); Mitochondrial distribution and morphology protein 12 (MDM12, Q92328); Cardiolipin synthase (CMP-forming) (CRD1, Q07560); lipase Cldp1 (CENPK1137D_3078, N1P9W4); transacylase Taz1p (CENPK1137D_1833, N1NWI7)

Metabolites
(2E)-Hexadecenoyl-CoA; 1-MLCL(0:0/16:0/16:0/16:0); 1-palmitoylglycerol 3-phosphate; 2-MLCL(16:0/16:0/16:0/0:0); CDP-DG(14:1(11Z)/15:1(9Z)); CDP-DG(18:1(9Z)/25:0); CL(14:1(11Z)/15:1(9Z)/18:1(9Z)/25:0); Coenzyme A; Cytidine monophosphate; Cytidine triphosphate; Glycerol 3-phosphate; Glycerone phosphate; Hydrogen Ion; NADP; NADPH; PA(14:1(11Z)/15:1(9Z)); PG(16:0/16:0); PGP(16:0/16:0); Palmityl-CoA; Phosphate; Pyrophosphate; Water

References
PMID 8196651, PMID 7961476, PMID 15210723, PMID 7476212, PMID 8789261, PMID 9169874, PMID 11544256, PMID 8196765, PMID 24374639, PMID 7608137, PMID 1332308, PMID 8972579, PMID 8203164

Pathway: Cardiolipin Biosynthesis CL(14:1(11Z)/15:1(9Z)/18:1(9Z)/25:0) (SMP0009100, PW009958)